One subsystem of Lactobacillus acidophilus CIRM-BIA 442 (Tjmoutinho/Lactobacillus), a genome-scale metabolic model of Lactobacillus acidophilus: 36 reactions and 36 genes.
The model file names no subsystems; reactions are grouped by the subsystem or pathway that their identifiers have in BiGG, VMH, KEGG or MetaCyc, so a group may be only a fragment of its pathway.

- ATP + CMP + H+ <=> ADP + CDP in the cytosol. ATP:CMP phosphotransferase (EC 2.7.4.14, 2.7.4.25), encoded by 1226677_._3_._peg_._942.
- CDP + trdrd => H2O + dCDP + trdox in the cytosol. 2'-Deoxycytidine diphosphate:oxidized-thioredoxin 2'-oxidoreductase (EC 1.17.4.1), encoded by 1226677_._3_._peg_._1692 and 1226677_._3_._peg_._1693.
- ATP + H+ + dCMP <=> ADP + dCDP in the cytosol. ATP:dCMP phosphotransferase (EC 2.7.4.14, 2.7.4.25), encoded by 1226677_._3_._peg_._942.
- NADPH + H+ + trdox <=> NADP + trdrd in the cytosol. NADPH:oxidized-thioredoxin oxidoreductase (EC 1.6.4.5, 1.8.1.9), encoded by 1226677_._3_._peg_._1828 or 1226677_._3_._peg_._449 or 1226677_._3_._peg_._668.
- CTP + trdrd => H2O + dCTP + trdox in the cytosol. 2'-Deoxyuridine 5'-triphosphate:oxydized-thioredoxin 2'-oxidoreductase (EC 1.17.4.2), encoded by 1226677_._3_._peg_._179.
- UTP + trdrd => H2O + dUTP + trdox in the cytosol. 2'-Deoxyuridine 5'-triphosphate:oxydized-thioredoxin 2'-oxidoreductase (EC 1.17.4.2), encoded by 1226677_._3_._peg_._179.
- H2O + dUTP => PPi + 2 H+ + dUMP in the cytosol. dUTP nucleotidohydrolase (EC 3.6.1.19, 3.6.1.23), encoded by 1226677_._3_._peg_._357.
- ATP + Deoxyuridine <=> ADP + H+ + dUMP in the cytosol. ATP:deoxyuridine 5'-phosphotransferase (EC 2.7.1.21), encoded by 1226677_._3_._peg_._749.
- ATP + H+ + dUMP <=> ADP + dUDP in the cytosol. ATP:dUMP phosphotransferase (EC 2.7.4.4, 2.7.4.9), encoded by 1226677_._3_._peg_._1277.
- 5-10-Methylenetetrahydrofolate + dUMP => dTMP + Dihydrofolate in the cytosol. 5,10-Methylenetetrahydrofolate:dUMP C-methyltransferase (EC 2.1.1.45), encoded by 1226677_._3_._peg_._881.
- ATP + Thymidine <=> ADP + H+ + dTMP in the cytosol. ATP:thymidine 5'-phosphotransferase (EC 2.7.1.21), encoded by 1226677_._3_._peg_._749.
- ATP + H+ + dTMP <=> ADP + dTDP in the cytosol. ATP:dTMP phosphotransferase (EC 2.7.4.12, 2.7.4.13, 2.7.4.9), encoded by 1226677_._3_._peg_._392.
- UDP + trdrd => H2O + dUDP + trdox in the cytosol. 2'-Deoxyuridine 5'-diphosphate:oxidized-thioredoxin 2'-oxidoreductase (EC 1.17.4.1), encoded by 1226677_._3_._peg_._1692 and 1226677_._3_._peg_._1693.
- H2O + H+ + dCMP => NH3 + dUMP in the cytosol. dCMP aminohydrolase (EC 3.5.4.12), encoded by 1226677_._3_._peg_._223.
- PRPP + Orotate => PPi + H+ + Orotidylic acid in the cytosol. Orotidine-5'-phosphate:diphosphate phospho-alpha-D-ribosyl-transferase (EC 2.4.2.10), encoded by 1226677_._3_._peg_._1336 or 1226677_._3_._peg_._1498.
- H+ + Orotidylic acid => CO2 + UMP in the cytosol. orotidine-5'-phosphate carboxy-lyase (UMP-forming) (EC 4.1.1.23), encoded by 1226677_._3_._peg_._1335.
- GTP + Uridine <=> GDP + H+ + UMP in the cytosol. GTP:uridine 5'-phosphotransferase (EC 2.7.1.48), encoded by 1226677_._3_._peg_._569.
- ATP + H+ + UMP <=> ADP + UDP in the cytosol. ATP:UMP phosphotransferase (EC 2.7.4.14, 2.7.4.22, 2.7.4.4), encoded by 1226677_._3_._peg_._323 or 1226677_._3_._peg_._1277.
- ATP + Uridine <=> ADP + H+ + UMP in the cytosol. ATP:uridine 5'-phosphotransferase (EC 2.7.1.48), encoded by 1226677_._3_._peg_._569.
- ITP + Uridine <=> H+ + IDP + UMP in the cytosol. ITP:uridine 5'-phosphotransferase (EC 2.7.1.48), encoded by 1226677_._3_._peg_._569.
- ITP + Cytidine <=> CMP + H+ + IDP in the cytosol. ITP:cytidine 5'-phosphotransferase (EC 2.7.1.48), encoded by 1226677_._3_._peg_._942.
- H2O + S-Dihydroorotate <=> H+ + N-Carbamoyl-L-aspartate in the cytosol. (S)-Dihydroorotate amidohydrolase (EC 3.5.2.3), encoded by 1226677_._3_._peg_._1331.
- GTP + Cytidine <=> GDP + CMP + H+ in the cytosol. GTP:cytidine 5'-phosphotransferase (EC 2.7.1.-, 2.7.1.48), encoded by 1226677_._3_._peg_._569.
- H2O + 2',3'-Cyclic CMP => H+ + 3'-CMP in the cytosol. 2',3'-Cyclic CMP 3'-nucleotidohydrolase (EC 3.1.4.16), encoded by 1226677_._3_._peg_._929.
- H2O + 2',3'-Cyclic UMP => H+ + 3'-UMP in the cytosol. 2',3'-Cyclic UMP 3'-nucleotidohydrolase (EC 3.1.4.16), encoded by 1226677_._3_._peg_._929.
- H2O + ATP + L-Glutamine + UTP => ADP + Phosphate + L-Glutamate + CTP + 2 H+ in the cytosol. UTP:L-glutamine amido-ligase (ADP-forming) (EC 6.3.4.2), encoded by 1226677_._3_._peg_._246.
- ATP + NH3 + UTP <=> ADP + Phosphate + CTP + 2 H+ in the cytosol. UTP:ammonia ligase(ADP-forming) (EC 6.3.4.2), encoded by 1226677_._3_._peg_._246.
- H2O + 2 ATP + L-Glutamine + H2CO3 => 2 ADP + Phosphate + L-Glutamate + 2 H+ + Carbamoylphosphate in the cytosol. hydrogen-carbonate:L-glutamine amido-ligase (ADP-forming, carbamate-phosphorylating) (EC 6.3.5.5), encoded by (1226677_._3_._peg_._1115 or 1226677_._3_._peg_._1329) and (1226677_._3_._peg_._1116 or 1226677_._3_._peg_._1330).
- L-Aspartate + Carbamoylphosphate => Phosphate + H+ + N-Carbamoyl-L-aspartate in the cytosol. Carbamoyl-phosphate:L-aspartate carbamoyltransferase (EC 2.1.3.2), encoded by 1226677_._3_._peg_._1332.
- ATP + Cytidine <=> ADP + CMP + H+ in the cytosol. ATP:cytidine 5'-phosphotransferase (EC 2.7.1.-, 2.7.1.213, 2.7.1.48), encoded by 1226677_._3_._peg_._569.
- UTP + Cytidine <=> UDP + CMP + H+ in the cytosol. UTP:cytidine 5'-phosphotransferase (EC 2.7.1.48), encoded by 1226677_._3_._peg_._569.
- H2O + H+ + Deoxycytidine => NH3 + Deoxyuridine in the cytosol. Deoxycytidine aminohydrolase (EC 3.5.4.14, 3.5.4.5), encoded by 1226677_._3_._peg_._1284.
- H2O + H+ + Cytidine => NH3 + Uridine in the cytosol. Cytidine aminohydrolase (EC 3.5.4.5), encoded by 1226677_._3_._peg_._1284.
- Phosphate + Uridine <=> Uracil + Ribose 1-phosphate in the cytosol. Uridine:phosphate alpha-D-ribosyltransferase (EC 2.4.2.2, 2.4.2.3), encoded by 1226677_._3_._peg_._1036 or 1226677_._3_._peg_._1038 or 1226677_._3_._peg_._1039.
- Uracil + ribose-5-phosphate => H2O + Pseudouridine 5'-phosphate in the cytosol. uracil hydro-lyase (adding D-ribose 5-phosphate;pseudouridine-5'-phosphate-forming) (EC 3.2.-.-, 4.2.1.70), encoded by 1226677_._3_._peg_._1117 and 1226677_._3_._peg_._775 and 1226677_._3_._peg_._939.
- Uracil + PRPP => PPi + H+ + UMP in the cytosol. UMP:diphosphate phospho-alpha-D-ribosyltransferase (EC 2.4.2.9), encoded by (1226677_._3_._peg_._1333 or 1226677_._3_._peg_._556) and 1226677_._3_._peg_._753.

Genes: 1226677_._3_._peg_._942, 1226677_._3_._peg_._179, 1226677_._3_._peg_._1335, 1226677_._3_._peg_._223, 1226677_._3_._peg_._1336, 1226677_._3_._peg_._1498, 1226677_._3_._peg_._1331, 1226677_._3_._peg_._569, 1226677_._3_._peg_._929, 1226677_._3_._peg_._749, 1226677_._3_._peg_._1117, 1226677_._3_._peg_._775, 1226677_._3_._peg_._939, 1226677_._3_._peg_._1333, 1226677_._3_._peg_._556, 1226677_._3_._peg_._753, 1226677_._3_._peg_._246, 1226677_._3_._peg_._1332, 1226677_._3_._peg_._1115, 1226677_._3_._peg_._1329, 1226677_._3_._peg_._1116, 1226677_._3_._peg_._1330, 1226677_._3_._peg_._1036, 1226677_._3_._peg_._1038, 1226677_._3_._peg_._1039, 1226677_._3_._peg_._1277, 1226677_._3_._peg_._1284, 1226677_._3_._peg_._1692, 1226677_._3_._peg_._1693, 1226677_._3_._peg_._323, 1226677_._3_._peg_._357, 1226677_._3_._peg_._392, 1226677_._3_._peg_._1828, 1226677_._3_._peg_._449, 1226677_._3_._peg_._668, 1226677_._3_._peg_._881

Subsystem: Pyrimidine metabolism